Pathway: Viral life cycle - HIV-1 - Hydrogenophaga sp. ANAO-22
KEGG pathway hyda03250
Organism: Hydrogenophaga sp. ANAO-22 (Prokaryotes > Bacteria > Betaproteobacteria > Hydrogenophaga)
Genes are placed on KEGG's reference pathway by orthology. The organism may not use every step.
Class: Genetic Information Processing > Information processing in viruses

## Genes
- ABSY19_02760: peptidylprolyl isomerase [K03767; EC 5.2.1.8]
